Arnold2014_fum2_Cold_Loopless_Cyclic (HAHerrmann/FluxSamplingCol0Fum2): starch degradation
Organism: Arabidopsis thaliana
8 reactions and 10 genes.

1. amylase (bAMY1_h), EC 3.2.1.1, 3.2.1.2
   Starch, X+5 glucose units + H2O, water -> Starch, X+3 glucose units + Maltose  (chloroplast)
   Genes: AMY3 and (BMY3 or BAM1 or BAM2 or CT-BMY or BAM5 or BAM6)

2. disproportionating enzyme (DPE12_h), EC 2.4.1.25
   Starch, X+1 glucose units + Maltose -> Starch, X+2 glucose units + Glucose  (chloroplast)
   Genes: DPE1 or DPE2

3. disproportionating enzyme (DPE13_h), EC 2.4.1.25
   Starch, X+2 glucose units + Maltose -> Starch, X+3 glucose units + Glucose  (chloroplast)
   Genes: DPE1 or DPE2

4. amylase (bAMY2_h), EC 3.2.1.1, 3.2.1.2
   Starch, X+3 glucose units + H2O, water -> Starch, X+1 glucose units + Maltose  (chloroplast)
   Genes: AMY3 and (BMY3 or BAM1 or BAM2 or CT-BMY or BAM5 or BAM6) Closed in the default model.

5. disproportionating enzyme (DPE11_h), EC 2.4.1.25
   2 Starch, X+3 glucose units -> Starch, X+5 glucose units + Glucose  (chloroplast)
   Genes: DPE1 or DPE2

6. (starch) phosphorylase (StP1_h), EC 3.2.1.1, 2.4.1.1
   Starch, X+2 glucose units + Orthophosphate -> Glucose 1-phosphate + Starch, X+1 glucose units  (chloroplast)
   Genes: AMY3 and PHS2 Closed in the default model.

7. disproportionating enzyme (DPE2_c), EC 2.4.1.25
   Starch, X+1 glucose units + Maltose -> Starch, X+2 glucose units + Glucose  (cytosol)
   Genes: DPE1 or DPE2

8. (starch) phosphorylase (StP21_c), EC 2.4.1.1
   Orthophosphate + Starch, X+2 glucose units -> Starch, X+1 glucose units + Glucose 1-phosphate  (cytosol)
   Genes: PHS2